Pyruvate metabolism in Helicobacter pylori GAM96Ai
Subsystem of AGORA2 Helicobacter pylori GAM96Ai, a genome-scale metabolic model of Helicobacter pylori GAM96Ai, version 2.01. It holds 10 reactions and 19 genes.
Reactions are grouped by the subsystem they have in other AGORA2 strains.

1. aldehyde dehydrogenase (aminoacetaldehyde, nad[c]), EC 1.2.1.3
   Aminoacetaldehyde + H2O + NAD+ <=> Glycine + 2 H+ + NADH  (cytoplasm)
   Genes: WP_001969606.1

2. Acetyl-CoA:carbon-dioxide ligase (ADP-forming), EC 6.4.1.2
   Acetyl-CoA + Carboxybiotin-carboxyl-carrier protein => Holocarboxylase (biotin covalent bound to Lys residue of apoC) + Malonyl-CoA  (cytoplasm)
   Genes: HMPREF1430_RS04650 and HMPREF1430_RS00410

3. acetate kinase, EC 2.7.2.1
   Acetate + ATP <=> Acetyl phosphate + ADP  (cytoplasm)
   Genes: WP_025451191.1 or HMPREF1430_RS06495

4. phosphotransacetylase, EC 2.3.1.8
   Acetyl-CoA + phosphate <=> Acetyl phosphate + CoA  (cytoplasm)
   Genes: WP_025451192.1 or HMPREF1430_RS06500

5. Acyl-CoA hydrolase
   Acyl coenzyme A + H2O <=> R total + CoA + 2 H+  (cytoplasm)
   Genes: HMPREF1430_RS06435

6. (R)-Acetoin racemase
   (R)-Acetoin <=> (S)-Acetoin  (cytoplasm)
   Genes: WP_002207562.1 or HMPREF1430_RS05430

7. (S)-alpha-hydroxyglutarate dehydrogenase
   NAD+ + (S)-2-Hydroxyglutarate <=> 2-Oxoglutarate + H+ + NADH  (cytoplasm)
   Genes: WP_000285083.1

8. alcohol dehydrogenase (glycerol), EC 1.1.1.1
   D-Glyceraldehyde + H+ + NADH <=> Glycerol + NAD+  (cytoplasm)
   Genes: HMPREF1430_RS05370 or WP_025451164.1 or HMPREF1430_RS05005

9. Hydroxyacylglutathione Hydrolase, EC 3.1.2.6
   H2O + (R)-S-lactoylglutathionate(1-) => Reduced glutathione + H+ + D-lactate  (cytoplasm)
   Genes: HMPREF1430_RS03015

10. Pyruvate-flavodoxin oxidoreductase (EC 1.2.7.-), EC 1.2.7.1
   Acetyl-CoA + CO2 + Reduced ferredoxin <=> CoA + Oxidized ferredoxin + H+ + Pyruvate  (cytoplasm)
   Genes: HMPREF1430_RS04980 or HMPREF1430_RS04965 or HMPREF1430_RS04970 or HMPREF1430_RS04975